# De Novo Triacylglycerol Biosynthesis TG(20:4(5Z,8Z,11Z,14Z)/18:4(6Z,9Z,12Z,15Z)/22:4(7Z,10Z,13Z,16Z)) (SMP0024927, PW025802)

Organism: Homo sapiens
Category: Metabolic

## Summary
A triglyceride (TG, triacylglycerol, TAG, or triacylglyceride) is an ester derived from glycerol and three fatty acids. Triglycerides are the main constituents of body fat in humans and other animals, as well as vegetable fat. They are also present in the blood to enable the bidirectional transference of adipose fat and blood glucose from the liver, and are a major component of human skin oils. (Wikipedia) De novo biosynthesis of triglycerides is also known as the phosphatidic acid pathway, and it is mainly associated with the liver and adipose tissue. All membrane-localized enzymes are coloured dark green in the image. First, dihydroxyacetone phosphate (or glycerone phosphate) from glycolysis is used by the cytosolic enzyme glycerol-3-phosphate dehydrogenase [NAD(+)] to synthesize sn-glycerol 3-phosphate. Second, the mitochondrial outer membrane enzyme glycerol-3-phosphate acyltransferase esterifies an acyl-group to the sn-1 position of sn-glycerol 3-phosphate to form 1-acyl-sn-glycerol 3-phosphate (lysophosphatidic acid or LPA). The next three steps are localized to the endoplasmic reticulum membrane. The enzyme 1-acyl-sn-glycerol-3-phosphate acyltransferase converts LPA into phosphatidic acid (1,2-diacyl-sn-glycerol 3-phosphate) by esterifying an acyl-group to the sn-2 position of the glycerol backbone. Next, magnesium-dependent phosphatidate phosphatase catalyzes the conversion of phosphatidic acid into diacylglycerol. Last, the enzyme diacylglycerol O-acyltransferase synthesizes triacylglycerol from diacylglycerol and a fatty acyl-CoA.

## Steps
1. NADH + Dihydroxyacetone phosphate + Hydrogen Ion => NAD + Glycerol 3-phosphate; catalysed by Glycerol-3-phosphate dehydrogenase [NAD(+)], cytoplasmic (GPD1)
2. Arachidonyl-CoA + Glycerol 3-phosphate => Coenzyme A + LPA(20:4(5Z,8Z,11Z,14Z)/0:0); catalysed by Glycerol-3-phosphate acyltransferase 1, mitochondrial (GPAM)
3. LPA(20:4(5Z,8Z,11Z,14Z)/0:0) + Stearidonoyl-CoA => Coenzyme A + PA(20:4(5Z,8Z,11Z,14Z)/18:4(6Z,9Z,12Z,15Z)); catalysed by 1-acyl-sn-glycerol-3-phosphate acyltransferase alpha (AGPAT1)
4. Water + PA(20:4(5Z,8Z,11Z,14Z)/18:4(6Z,9Z,12Z,15Z)) => DG(20:4(5Z,8Z,11Z,14Z)/18:4(6Z,9Z,12Z,15Z)/0:0) + Phosphate; catalysed by Phosphatidate phosphatase LPIN1 (LPIN1)
5. DG(20:4(5Z,8Z,11Z,14Z)/18:4(6Z,9Z,12Z,15Z)/0:0) + Adrenoyl-CoA => Coenzyme A + TG(20:4(5Z,8Z,11Z,14Z)/18:4(6Z,9Z,12Z,15Z)/22:4(7Z,10Z,13Z,16Z)); catalysed by Diacylglycerol O-acyltransferase 1 (DGAT1)

## Linked pathways
Glycolysis via Dihydroxyacetone phosphate

## Proteins
Glycerol-3-phosphate acyltransferase 1, mitochondrial (GPAM, Q9HCL2); Glycerol-3-phosphate dehydrogenase [NAD(+)], cytoplasmic (GPD1, P21695); 1-acyl-sn-glycerol-3-phosphate acyltransferase alpha (AGPAT1, Q99943); Diacylglycerol O-acyltransferase 1 (DGAT1, O75907); Phosphatidate phosphatase LPIN1 (LPIN1, Q14693)

## Metabolites
Adrenoyl-CoA; Arachidonyl-CoA; Coenzyme A; DG(20:4(5Z,8Z,11Z,14Z)/18:4(6Z,9Z,12Z,15Z)/0:0); Dihydroxyacetone phosphate; Glycerol 3-phosphate; Hydrogen Ion; LPA(20:4(5Z,8Z,11Z,14Z)/0:0); NAD; NADH; PA(20:4(5Z,8Z,11Z,14Z)/18:4(6Z,9Z,12Z,15Z)); Phosphate; Stearidonoyl-CoA; TG(20:4(5Z,8Z,11Z,14Z)/18:4(6Z,9Z,12Z,15Z)/22:4(7Z,10Z,13Z,16Z)); Water

## References
PMID 18238778, PMID 21873652, PMID 16214399, PMID 8944226, PMID 24549054, PMID 7772607, PMID 14702039, PMID 17974005